Arachidonic acid metabolism in Corynebacterium diphtheriae (strain BH8)
Subsystem of Path2Models BMID000000141587, a genome-scale metabolic model of Corynebacterium diphtheriae (strain BH8). It holds 2 reactions and 1 gene.
The model assigns no subsystems; reactions are grouped by the KEGG pathway of their KEGG reaction, so a group may be only a fragment of its pathway. Arrows are two-way because the pipeline did not curate directions.

reaction | equation | compartment | EC | gene rule | PMID
Glutathione: 15-HPETE oxidoreductase | 15(S)-HPETE(1-) + 2 glutathione <=> glutathione disulfide(2-) + H2O + 15(S)-HETE(1-) | intracellular | 1.11.1.9 | CDBH8_1900 | -
Glutathione: 5-HPETE oxidoreductase | 2 glutathione + 5(S)-HPTE <=> glutathione disulfide(2-) + H2O + 5-hydroxy-6E,8Z,11Z,14Z-icosatetraenoate | intracellular | 1.11.1.9 | CDBH8_1900 | -